m9-EX_glc_e:3.72-EX_glcn_e:3.72Context_Model (extrevaro/e-merlin): PHAs Metabolism
Organism: Pseudomonas putida KT2440
116 reactions and 10 genes.
The model file names no subsystems; reactions are grouped by the subsystem or pathway that their identifiers have in BiGG, VMH, KEGG or MetaCyc, so a group may be only a fragment of its pathway.

- (R)-3-Hydroxydecanoyl-[acyl-carrier protein] + Coenzyme A <=> (R)-Hydroxydecanoyl-CoA + Acyl carrier protein in the cytosol. 3 Hydroxyacyl ACPCoA Transacylase, encoded by PP_1408.
- (R)-3-Hydroxydodecanoyl-[acyl-carrier protein] + Coenzyme A <=> (R)-3-Hydroxydodecanoyl-CoA + Acyl carrier protein in the cytosol. 3 Hydroxyacyl ACPCoA Transacylase, encoded by PP_1408.
- (R)-3-hydroxy-cis-dodec-5-enoyl-[acyl-carrier protein] + Coenzyme A <=> (R)-Hydroxydodecanoyl-5-en-CoA + Acyl carrier protein in the cytosol. 3 Hydroxyacyl ACPCoA Transacylase, encoded by PP_1408.
- (R)-3-Hydroxytetradecanoyl-[acyl-carrier protein] + Coenzyme A <=> Acyl carrier protein + (R)-3-hydroxytetradecanoyl-coa in the cytosol. 3 Hydroxyacyl ACPCoA Transacylase, encoded by PP_1408.
- (R)-3-hydroxy-cis-myristol-7-eoyl-[acyl-carrier protein] + Coenzyme A <=> (R)-3-hydroxy-cis-myristol-7-eoyl-CoA + Acyl carrier protein in the cytosol. 3 Hydroxyacyl ACPCoA Transacylase, encoded by PP_1408.
- (R)-3-Hydroxyhexanoyl-[acyl-carrier protein] + Coenzyme A <=> (R)-Hydroxyhexanoyl-CoA + Acyl carrier protein in the cytosol. 3 Hydroxyacyl ACPCoA Transacylase, encoded by PP_1408.
- (R)-3-Hydroxyoctanoyl-[acyl-carrier protein] + Coenzyme A <=> Acyl carrier protein + (R)-Hydroxyoctanoyl-CoA in the cytosol. 3 Hydroxyacyl ACPCoA Transacylase, encoded by PP_1408.
- Pre existent Polyhydroxyalkanoate granule + (R)-Hydroxyoctanoyl-CoA => C80 Medium chain length aliphatic Polyhydroxyalkanoate + Coenzyme A in the cytosol. Poly  3 hydroxyalkanoate  polymerase, encoded by PP_5003 or PP_5005.
- C80 Medium chain length aliphatic Polyhydroxyalkanoate + H2O => Pre existent Polyhydroxyalkanoate granule + 3 hydroxyoctanoic acid + H+ in the cytosol. Poly 3 hydroxyalkanoate depolymerase  C80, encoded by PP_5004.
- Pre existent Polyhydroxyalkanoate granule + (R)-Hydroxydecanoyl-CoA => C100 Medium chain length aliphatic Polyhydroxyalkanote + Coenzyme A in the cytosol. Poly  3 hydroxyalkanoate  polymerase, encoded by PP_5003 or PP_5005.
- C100 Medium chain length aliphatic Polyhydroxyalkanote + H2O => Pre existent Polyhydroxyalkanoate granule + 3 hydroxydecanoic acid + H+ in the cytosol. Poly 3 hydroxyalkanoate depolymerase  C100, encoded by PP_5004.
- Pre existent Polyhydroxyalkanoate granule + 3 Hydroxy 4Z decenoyl CoA => C101 Medium chain length aliphatic Polyhydroxyalkanote + Coenzyme A in the cytosol. Poly  3 hydroxyalkanoate  polymerase, encoded by PP_5003 or PP_5005.
- C101 Medium chain length aliphatic Polyhydroxyalkanote + H2O => Pre existent Polyhydroxyalkanoate granule + 3 Hydroxy 4Z decenic acid + H+ in the cytosol. Poly 3 hydroxyalkanoate depolymerase  C101, encoded by PP_5004.
- Pre existent Polyhydroxyalkanoate granule + (R)-Hydroxyhexanoyl-CoA => C60 Medium chain length aliphatic Polyhydroxyalkanoate + Coenzyme A in the cytosol. Poly  3 hydroxyalkanoate  polymerase, encoded by PP_5003 or PP_5005.
- C60 Medium chain length aliphatic Polyhydroxyalkanoate + H2O => Pre existent Polyhydroxyalkanoate granule + 3 hydroxyhexanoic acid + H+ in the cytosol. Poly 3 hydroxyalkanoate depolymerase  C60, encoded by PP_5004.
- (R)-3-Hydroxybutyryl-CoA + Pre existent Polyhydroxyalkanoate granule => C40 Medium chain length aliphatic Polyhydroxyalcanoate + Coenzyme A in the cytosol. Poly  3 hydroxyalkanoate  polymerase  R 3 Hydroxybutanoyl CoA, encoded by PP_5003 or PP_5005.
- C40 Medium chain length aliphatic Polyhydroxyalcanoate + H2O => Pre existent Polyhydroxyalkanoate granule + (R)-3-Hydroxybutanoate + H+ in the cytosol. Poly 3 hydroxyalkanoate depolymerase  C40, encoded by PP_5004.
- 3 Hydroxpypentoyl CoA + Pre existent Polyhydroxyalkanoate granule => C50 Medium chain length aliphatic Polyhydroxyalkanoate + Coenzyme A in the cytosol. Poly  3 hydroxyalkanoate  polymerase  R 3 Hydroxypentanoyl CoA, encoded by PP_5003 or PP_5005.
- C50 Medium chain length aliphatic Polyhydroxyalkanoate + H2O => Pre existent Polyhydroxyalkanoate granule + 3 Hydroxypentanoic acid + H+ in the cytosol. Poly 3 hydroxyalkanoate depolymerase  C50, encoded by PP_5004.
- Pre existent Polyhydroxyalkanoate granule + 3 Hydroxyheptanoyl CoA => C70 Medium chain length aliphatic Polyhydroxyalkanoate + Coenzyme A in the cytosol. Poly  3 hydroxyalkanoate  polymerase  R 3 Hydroxyheptanoyl CoA, encoded by PP_5003 or PP_5005.
- C70 Medium chain length aliphatic Polyhydroxyalkanoate + H2O => Pre existent Polyhydroxyalkanoate granule + 3 hydroxyheptanoic acid + H+ in the cytosol. Poly 3 hydroxyalkanoate depolymerase  C70, encoded by PP_5004.
- Pre existent Polyhydroxyalkanoate granule + 3 Hydroxynonanoyl CoA => C90 Medium chain length aliphatic Polyhydroxyalkanoate + Coenzyme A in the cytosol. Poly  3 hydroxyalkanoate  polymerase  R 3 Hydroxynonanoyl CoA, encoded by PP_5003 or PP_5005.
- C90 Medium chain length aliphatic Polyhydroxyalkanoate + H2O => Pre existent Polyhydroxyalkanoate granule + 3 hydroxynonanoic acid + H+ in the cytosol. Poly 3 hydroxyalkanoate depolymerase  C90, encoded by PP_5004.
- Pre existent Polyhydroxyalkanoate granule + 3 Hydroxyphenylpentanoyl CoA => C50 Medium chaing length phenyl Polyhydroxyalkanoate + Coenzyme A in the cytosol. Poly  3 hydroxyalkanoate  polymerase  R 3 Hydroxyphenylpentanoyl CoA, encoded by PP_5003 or PP_5005.
- C50 Medium chaing length phenyl Polyhydroxyalkanoate + H2O => Pre existent Polyhydroxyalkanoate granule + 3 Hydroxy 5 phenylpentanoic acic + H+ in the cytosol. Poly 3 hydroxyalkanoate depolymerase  Phenyl C50, encoded by PP_5004.
- Pre existent Polyhydroxyalkanoate granule + 3 Hydroxy 4 acetylthiobutanyl CoA => C40 Medium chain length acetylthio Polyhydroxyalkanoate + Coenzyme A in the cytosol. Poly  3 hydroxyalkanoate  polymerase  R 3 Hydroxyacetylthiobutanoyl CoA, encoded by PP_5003 or PP_5005.
- C40 Medium chain length acetylthio Polyhydroxyalkanoate + H2O => Pre existent Polyhydroxyalkanoate granule + 3 Hydroxy 4 acetylthiobutanoic acid + H+ in the cytosol. Poly 3 hydroxyalkanoate depolymerase  Acetylthio C40, encoded by PP_5004.
- Pre existent Polyhydroxyalkanoate granule + 3 Hydroxy 6 acetylthiohexanoyl CoA => C60 Medium chain length acetylthio Polyhydroxyalkanoate + Coenzyme A in the cytosol. Poly  3 hydroxyalkanoate  polymerase  R 3 Hydroxyacetylthiohexanoyl CoA, encoded by PP_5003 or PP_5005.
- C60 Medium chain length acetylthio Polyhydroxyalkanoate + H2O => Pre existent Polyhydroxyalkanoate granule + 3 Hydroxy 6acetylthiohexanoic acid + H+ in the cytosol. Poly 3 hydroxyalkanoate depolymerase  Acetylthio C60, encoded by PP_5004.
- 3 Hydroxy 6acetylthiohexanoic acid + ATP C10H12N5O13P3 + Coenzyme A => 3 Hydroxy 6 acetylthiohexanoyl CoA + AMP C10H12N5O7P + Diphosphate in the cytosol. R 3 Hydroxyacid Acyl CoA Synthetase  Acetylthio C60, encoded by PP_4549 or PP_4550.
- 3 Hydroxy 6 acetylthiohexanoyl CoA <=> 6 acetylthiohex 2 enoyl CoA + H2O in the cytosol. 3 hydroxyacyl Coa dehydratase   3R  3 hydroxy 6 acetylthiohexanoyl CoA, encoded by PP_4552 or PP_4817.
- 3 Hydroxy 6 acetylthiohexanoyl CoA + H2O => 3 Hydroxy 6acetylthiohexanoic acid + Coenzyme A + H+ in the cytosol. R hydroxy acetylthio acyl CoA thioesterase  Acetylthio C60, encoded by PP_4762.
- 3 Hydroxy 4 acetylthiobutanoic acid + ATP C10H12N5O13P3 + Coenzyme A => 3 Hydroxy 4 acetylthiobutanyl CoA + AMP C10H12N5O7P + Diphosphate in the cytosol. R 3 Hydroxyacid Acyl CoA Synthetase  Acetylthio C40, encoded by PP_4549 or PP_4550.
- 3 Hydroxy 4 acetylthiobutanyl CoA <=> 4 acetylthiobut 2 enoyl CoA + H2O in the cytosol. 3 hydroxyacyl Coa dehydratase   3R  3 hydroxy 4 acetylthiobutanoyl CoA, encoded by PP_4817.
- 3 Hydroxy 4 acetylthiobutanyl CoA + H2O => 3 Hydroxy 4 acetylthiobutanoic acid + Coenzyme A + H+ in the cytosol. R hydroxy acetylthio acyl CoA thioesterase  Acetylthio C40, encoded by PP_4762.
- 3 Hydroxy 5 phenylpentanoic acic + ATP C10H12N5O13P3 + Coenzyme A => 3 Hydroxyphenylpentanoyl CoA + AMP C10H12N5O7P + Diphosphate in the cytosol. R 3 Hydroxyacid Acyl CoA Synthetase  Phenyl C50, encoded by PP_4549 or PP_4550.
- 3 Hydroxyphenylpentanoyl CoA <=> H2O + Phenyl pent 2 enoyl CoA in the cytosol. 3 hydroxyacyl Coa dehydratase   3R  3 hydroxyphenylpentanoyl CoA, encoded by PP_4552 or PP_4817.
- 3 Hydroxyphenylpentanoyl CoA + H2O => 3 Hydroxy 5 phenylpentanoic acic + Coenzyme A + H+ in the cytosol. R hydroxy phenyl acyl CoA thioesterase  Phenyl C50, encoded by PP_4762.
- 3 hydroxynonanoic acid + ATP C10H12N5O13P3 + Coenzyme A => 3 Hydroxynonanoyl CoA + AMP C10H12N5O7P + Diphosphate in the cytosol. R 3 Hydroxyacid Acyl CoA Synthetase  C90, encoded by PP_0763 or PP_4549 or PP_4550.
- 3 Hydroxynonanoyl CoA <=> H2O + Nona 2 enoyl CoA in the cytosol. 3 hydroxyacyl Coa dehydratase   3R  3 hydroxynonanoyl CoA, encoded by PP_4552 or PP_4817.
- 3 Hydroxynonanoyl CoA + H2O => 3 hydroxynonanoic acid + Coenzyme A + H+ in the cytosol. R hydroxy acyl CoA thioesterase  C90, encoded by PP_4762.
- 3 hydroxyheptanoic acid + ATP C10H12N5O13P3 + Coenzyme A => 3 Hydroxyheptanoyl CoA + AMP C10H12N5O7P + Diphosphate in the cytosol. R 3 Hydroxyacid Acyl CoA Synthetase  C70, encoded by PP_0763 or PP_4549 or PP_4550.
- 3 Hydroxyheptanoyl CoA <=> H2O + Hep 2 enoyl CoA in the cytosol. 3 hydroxyacyl Coa dehydratase   3R  3 hydroxyheptanoyl CoA, encoded by PP_4552 or PP_4817.
- 3 Hydroxyheptanoyl CoA + H2O => 3 hydroxyheptanoic acid + Coenzyme A + H+ in the cytosol. R hydroxy acyl CoA thioesterase  C70, encoded by PP_4762.
- 3 Hydroxypentanoic acid + ATP C10H12N5O13P3 + Coenzyme A => 3 Hydroxpypentoyl CoA + AMP C10H12N5O7P + Diphosphate in the cytosol. R 3 Hydroxyacid Acyl CoA Synthetase  C50, encoded by PP_0763 or PP_4549 or PP_4550.
- 3 Hydroxpypentoyl CoA <=> H2O + Pent-2-enoyl-CoA in the cytosol. 3 hydroxyacyl Coa dehydratase   3R  3 hydroxypentanoyl CoA, encoded by PP_4552 or PP_4817.
- 3 Hydroxpypentoyl CoA + H2O => 3 Hydroxypentanoic acid + Coenzyme A + H+ in the cytosol. R hydroxy acyl CoA thioesterase  C50, encoded by PP_4762.
- ATP C10H12N5O13P3 + (R)-3-Hydroxybutanoate + Coenzyme A => (R)-3-Hydroxybutyryl-CoA + AMP C10H12N5O7P + Diphosphate in the cytosol. R 3 Hydroxyacid Acyl CoA Synthetase  C40, encoded by PP_0763 or PP_4549 or PP_4550.
- 3 hydroxyhexanoic acid + ATP C10H12N5O13P3 + Coenzyme A => (R)-Hydroxyhexanoyl-CoA + AMP C10H12N5O7P + Diphosphate in the cytosol. R 3 Hydroxyacid Acyl CoA Synthetase  C60, encoded by PP_0763 or PP_4549 or PP_4550.
- (R)-Hydroxyhexanoyl-CoA <=> H2O + Trans-Hex-2-enoyl-CoA in the cytosol. 3 hydroxyacyl Coa dehydratase   3R  3 hydroxyhexanoyl CoA, encoded by PP_4552 or PP_4817.
- (R)-Hydroxyhexanoyl-CoA + H2O => 3 hydroxyhexanoic acid + Coenzyme A + H+ in the cytosol. R hydroxy acyl CoA thioesterase  C60, encoded by PP_4762.
- 3 Hydroxy 4Z decenic acid + ATP C10H12N5O13P3 + Coenzyme A => 3 Hydroxy 4Z decenoyl CoA + AMP C10H12N5O7P + Diphosphate in the cytosol. R 3 Hydroxyacid Acyl CoA Synthetase  C101, encoded by PP_0763 or PP_4549 or PP_4550.
- 3 Hydroxy 4Z decenoyl CoA <=> 2 trans 4 cis decadienoyl CoA + H2O in the cytosol. 3 hydroxyacyl Coa dehydratase   R  3 hydroxy  4Z  decenyl CoA, encoded by PP_4817.
- 3 Hydroxy 4Z decenoyl CoA + H2O => 3 Hydroxy 4Z decenic acid + Coenzyme A + H+ in the cytosol. R hydroxy phenyl acyl CoA thioesterase  C101, encoded by PP_4762.
- 3 hydroxydecanoic acid + ATP C10H12N5O13P3 + Coenzyme A => (R)-Hydroxydecanoyl-CoA + AMP C10H12N5O7P + Diphosphate in the cytosol. R 3 Hydroxyacid Acyl CoA Synthetase  C100, encoded by PP_0763 or PP_4549 or PP_4550.
- (R)-Hydroxydecanoyl-CoA <=> Trans-Dec-2-enoyl-CoA + H2O in the cytosol. 3 hydroxyacyl Coa dehydratase   3R  3 hydroxydecanoyl CoA, encoded by PP_4817.
- (R)-Hydroxydecanoyl-CoA + H2O => 3 hydroxydecanoic acid + Coenzyme A + H+ in the cytosol. R hydroxy acyl CoA thioesterase  C100, encoded by PP_4762.
- 3 hydroxyoctanoic acid + ATP C10H12N5O13P3 + Coenzyme A => (R)-Hydroxyoctanoyl-CoA + AMP C10H12N5O7P + Diphosphate in the cytosol. R 3 Hydroxyacid Acyl CoA Synthetase  C80, encoded by PP_0763 or PP_4549 or PP_4550.
- (R)-Hydroxyoctanoyl-CoA <=> H2O + Trans-Oct-2-enoyl-CoA in the cytosol. 3 hydroxyacyl Coa dehydratase   3R  3 hydroxyoctanoyl CoA, encoded by PP_4552 or PP_4817.
- (R)-Hydroxyoctanoyl-CoA + H2O => 3 hydroxyoctanoic acid + Coenzyme A + H+ in the cytosol. R hydroxy acyl CoA thioesterase  C80, encoded by PP_4762.
- (R)-3-hydroxy-cis-myristol-7-eoyl-CoA <=> H2O + Trans cis tetradeca 2 7 dienoyl CoA in the cytosol. 3 hydroxyacyl Coa dehydratase   3R  3 hydroxy  7Z  tetradecenyl CoA, encoded by PP_4817.
- (R)-3-hydroxy-cis-myristol-7-eoyl-CoA + H2O => 3 hydroxy cis myristol 7 en + Coenzyme A + H+ in the cytosol. R hydroxy acyl CoA thioesterase  C141, encoded by PP_4762.
- 3 hydroxy cis myristol 7 en + ATP C10H12N5O13P3 + Coenzyme A => (R)-3-hydroxy-cis-myristol-7-eoyl-CoA + AMP C10H12N5O7P + Diphosphate in the cytosol. R 3 Hydroxyacid Acyl CoA Synthetase  C141, encoded by PP_0763 or PP_4549 or PP_4550.
- (R)-3-hydroxytetradecanoyl-coa <=> H2O + Trans-Tetradec-2-enoyl-CoA in the cytosol. 3 hydroxyacyl Coa dehydratase   3R  3 hydroxytetradecanoyl CoA, encoded by PP_4817.
- (R)-3-hydroxytetradecanoyl-coa + H2O => 3 Hydroxytetradecanoic acid + Coenzyme A + H+ in the cytosol. R hydroxy acyl CoA thioesterase  C140, encoded by PP_4762.
- 3 Hydroxytetradecanoic acid + ATP C10H12N5O13P3 + Coenzyme A => (R)-3-hydroxytetradecanoyl-coa + AMP C10H12N5O7P + Diphosphate in the cytosol. R 3 Hydroxyacid Acyl CoA Synthetase  C140, encoded by PP_0763 or PP_4549 or PP_4550.
- (R)-Hydroxydodecanoyl-5-en-CoA <=> Trans cis dodedeca 2 5 dienoyl CoA + H2O in the cytosol. 3 hydroxyacyl Coa dehydratase   3R  3 hydroxy  5Z  dodedecenyl CoA, encoded by PP_4817.
- (R)-Hydroxydodecanoyl-5-en-CoA + H2O => 3 Hydroxydodecanoic 5 en acid + Coenzyme A + H+ in the cytosol. R hydroxy acyl CoA thioesterase  C121, encoded by PP_4762.
- 3 Hydroxydodecanoic 5 en acid + ATP C10H12N5O13P3 + Coenzyme A => (R)-Hydroxydodecanoyl-5-en-CoA + AMP C10H12N5O7P + Diphosphate in the cytosol. R 3 Hydroxyacid Acyl CoA Synthetase  C121, encoded by PP_0763 or PP_4549 or PP_4550.
- (R)-3-Hydroxydodecanoyl-CoA <=> Trans-Dodec-2-enoyl-CoA + H2O in the cytosol. 3 hydroxyacyl Coa dehydratase   3R  3 hydroxydodecanoyl CoA, encoded by PP_4817.
- (R)-3-Hydroxydodecanoyl-CoA + H2O => 3 Hydroxydodecanoic acid + Coenzyme A + H+ in the cytosol. R hydroxy acyl CoA thioesterase  C120, encoded by PP_4762.
- 3 Hydroxydodecanoic acid + ATP C10H12N5O13P3 + Coenzyme A => (R)-3-Hydroxydodecanoyl-CoA + AMP C10H12N5O7P + Diphosphate in the cytosol. R 3 Hydroxyacid Acyl CoA Synthetase  C120, encoded by PP_0763 or PP_4549 or PP_4550.
- 3 Hydroxy 4 acetylthiobutanyl CoA + H2O => 3 Hydroxy 4 acetylthiobutanoic acid + Coenzyme A + H+ in the cytosol. 3 Hydroxy 4 Acetylthiobutanoyl CoA Hydrolase, encoded by PP_4762.
- C120 Medium chain length Polyhydroxyalkanoate + H2O => Pre existent Polyhydroxyalkanoate granule + 3 Hydroxydodecanoic acid + H+ in the cytosol. Poly 3 hydroxyalkanoate depolymerase  C120, encoded by PP_5004.
- C121 Medium chain length Polylydroxyalkanoate + H2O => Pre existent Polyhydroxyalkanoate granule + 3 Hydroxydodecanoic 5 en acid + H+ in the cytosol. Poly 3 hydroxyalkanoate depolymerase  C121, encoded by PP_5004.
- C121d5 Medium chain length Polyhydroxyalkanoate + H2O => Pre existent Polyhydroxyalkanoate granule + 3 Hydroxydodecanoic 6 en acid + H+ in the cytosol. Poly 3 hydroxyalkanoate depolymerase  C121d6, encoded by PP_5004.
- 3 Hydroxydodecanoic 6 en acid + ATP C10H12N5O13P3 + Coenzyme A => 3 hydroxy 6Z dodedecenyl CoA + AMP C10H12N5O7P + Diphosphate in the cytosol. R 3 Hydroxyacid Acyl CoA Synthetase  C121d6, encoded by PP_0763 or PP_4549 or PP_4550.
- 3 hydroxy 6Z dodedecenyl CoA <=> Trans cis dodedec 2 6 dienoyl CoA + H2O in the cytosol. 3 hydroxyacyl Coa dehydratase   R  3 hydroxy  6Z  dodedecenyl CoA, encoded by PP_4817.
- 3 hydroxy 6Z dodedecenyl CoA + H2O => 3 Hydroxydodecanoic 6 en acid + Coenzyme A + H+ in the cytosol. R hydroxy acyl CoA thioesterase  C121d6, encoded by PP_4762.
- C140 Medium chain length Polylydroxyalkanoate + H2O => 3 Hydroxytetradecanoic acid + Pre existent Polyhydroxyalkanoate granule + H+ in the cytosol. Poly 3 hydroxyalkanoate depolymerase  C140, encoded by PP_5004.
- C141 Medium chain length Polyhydroxyalkanoate + H2O => Pre existent Polyhydroxyalkanoate granule + 3 hydroxy cis myristol 7 en + H+ in the cytosol. Poly 3 hydroxyalkanoate depolymerase  C141, encoded by PP_5004.
- C141 Medium chain length Polyhydroxyalkanoate cis 5 + H2O => 3 hydroxy 5Z tetradecenic acid + Pre existent Polyhydroxyalkanoate granule + H+ in the cytosol. Poly 3 hydroxyalkanoate depolymerase  C141, encoded by PP_5004.
- 3 hydroxy 5Z tetradecenic acid + ATP C10H12N5O13P3 + Coenzyme A => 3 hydroxy 5Z tetradecenyl CoA + AMP C10H12N5O7P + Diphosphate in the cytosol. R 3 Hydroxyacid Acyl CoA Synthetase  C141, encoded by PP_0763 or PP_4549 or PP_4550.
- 3 hydroxy 5Z tetradecenyl CoA <=> H2O + Trans cis tetradeca 2 5 dienoyl CoA in the cytosol. 3 hydroxyacyl Coa dehydratase   3R  3 hydroxy  5Z  tetradecenyl CoA, encoded by PP_4817.
- 3 hydroxy 5Z tetradecenyl CoA + H2O => 3 hydroxy 5Z tetradecenic acid + Coenzyme A + H+ in the cytosol. R hydroxy acyl CoA thioesterase  C141, encoded by PP_4762.
- C142 Medium chain length Polyhydroxyalkanoate + H2O => 3 hydroxy 5Z 8Z tetradecedienic acid + Pre existent Polyhydroxyalkanoate granule + H+ in the cytosol. Poly 3 hydroxyalkanoate depolymerase  C142, encoded by PP_5004.
- 3 hydroxy 5Z 8Z tetradecedienic acid + ATP C10H12N5O13P3 + Coenzyme A => 3 hydroxy 5Z 8Z tetradecedienyl CoA + AMP C10H12N5O7P + Diphosphate in the cytosol. R 3 Hydroxyacid Acyl CoA Synthetase  C142, encoded by PP_0763 or PP_4549 or PP_4550.
- 3 hydroxy 5Z 8Z tetradecedienyl CoA <=> H2O + Trans cis cis tetradec 2 5 8 trienoyl CoA in the cytosol. 3 hydroxyacyl Coa dehydratase   3R  3 hydroxy 5Z 8Z  tetradecedienyl CoA, encoded by PP_4817.
- 3 hydroxy 5Z 8Z tetradecedienyl CoA + H2O => 3 hydroxy 5Z 8Z tetradecedienic acid + Coenzyme A + H+ in the cytosol. R hydroxy acyl CoA thioesterase  C142, encoded by PP_4762.
- C100 Medium chain length phenyl Polyhydroxyalkanoate + H2O => Pre existent Polyhydroxyalkanoate granule + 3 Hydroxy 10 phenyldecanoic acid + H+ in the cytosol. Poly 3 hydroxyalkanoate depolymerase  Phenyl C100, encoded by PP_5004.
- 3 Hydroxy 10 phenyldecanoic acid + ATP C10H12N5O13P3 + Coenzyme A => 3 Hydroxyphenyldecanoyl CoA + AMP C10H12N5O7P + Diphosphate in the cytosol. R 3 Hydroxyacid Acyl CoA Synthetase  Phenyl C100, encoded by PP_4549 or PP_4550.
- 3 Hydroxyphenyldecanoyl CoA <=> H2O + Phenyl deca 2 enoyl CoA in the cytosol. 3 hydroxyacyl Coa dehydratase   3R  3 hydroxyphenyldecanoyl CoA, encoded by PP_4817.
- 3 Hydroxyphenyldecanoyl CoA + H2O => 3 Hydroxy 10 phenyldecanoic acid + Coenzyme A + H+ in the cytosol. R hydroxy phenyl acyl CoA thioesterase  Phenyl C100, encoded by PP_4762.
- C40 Medium chain length phenyl Polyhydroxyalkanoate + H2O => Pre existent Polyhydroxyalkanoate granule + 3 Hydroxyphenylbutanoic acid + H+ in the cytosol. Poly 3 hydroxyalkanoate depolymerase  Phenyl C40, encoded by PP_5004.
- 3 Hydroxyphenylbutanoic acid + ATP C10H12N5O13P3 + Coenzyme A => 3 Hydroxyphenylbutanoyl CoA + AMP C10H12N5O7P + Diphosphate in the cytosol. R 3 Hydroxyacid Acyl CoA Synthetase  Phenyl C40, encoded by PP_4549 or PP_4550.
- 3 Hydroxyphenylbutanoyl CoA <=> H2O + 4 Phenyl but 2 enoyl CoA in the cytosol. 3 hydroxyacyl Coa dehydratase   3R  3 hydroxyphenylbutanoyl CoA, encoded by PP_4817.
- 3 Hydroxyphenylbutanoyl CoA + H2O => 3 Hydroxyphenylbutanoic acid + Coenzyme A + H+ in the cytosol. R hydroxy phenyl acyl CoA thioesterase  Phenyl C40, encoded by PP_4762.
- C60 Medium chaing length phenyl Polyhydroxyalkanoate + H2O => Pre existent Polyhydroxyalkanoate granule + 3 Hydroxy 6 phenylhexanoic acid + H+ in the cytosol. Poly 3 hydroxyalkanoate depolymerase  Phenyl C60, encoded by PP_5004.
- 3 Hydroxy 6 phenylhexanoic acid + ATP C10H12N5O13P3 + Coenzyme A => 3 Hydroxyphenylhexanoyl CoA + AMP C10H12N5O7P + Diphosphate in the cytosol. R 3 Hydroxyacid Acyl CoA Synthetase  Phenyl C60, encoded by PP_4549 or PP_4550.
- 3 Hydroxyphenylhexanoyl CoA <=> H2O + Phenyl hexa 2 enoyl CoA in the cytosol. 3 hydroxyacyl Coa dehydratase   3R  3 hydroxyphenylhexanoyl CoA, encoded by PP_4552 or PP_4817.
- 3 Hydroxyphenylhexanoyl CoA + H2O => 3 Hydroxy 6 phenylhexanoic acid + Coenzyme A + H+ in the cytosol. R hydroxy phenyl acyl CoA thioesterase  Phenyl C60, encoded by PP_4762.
- C70 Medium chain length phenyl Polyhydroxyalkanoate + H2O => Pre existent Polyhydroxyalkanoate granule + 3 Hydroxy 7 phenylheptanoic acid + H+ in the cytosol. Poly 3 hydroxyalkanoate depolymerase  Phenyl C70, encoded by PP_5004.
- 3 Hydroxy 7 phenylheptanoic acid + ATP C10H12N5O13P3 + Coenzyme A => 3 Hydroxyphenylheptanoyl CoA + AMP C10H12N5O7P + Diphosphate in the cytosol. R 3 Hydroxyacid Acyl CoA Synthetase  Phenyl C70, encoded by PP_4549 or PP_4550.
- 3 Hydroxyphenylheptanoyl CoA <=> H2O + Phenyl hepta 2 enoyl CoA in the cytosol. 3 hydroxyacyl Coa dehydratase   3R  3 hydroxyphenylheptanoyl CoA, encoded by PP_4552 or PP_4817.
- 3 Hydroxyphenylheptanoyl CoA + H2O => 3 Hydroxy 7 phenylheptanoic acid + Coenzyme A + H+ in the cytosol. R hydroxy phenyl acyl CoA thioesterase  Phenyl C70, encoded by PP_4762.
- C80 Medium chain length phenyl Polyhydroxyalkanoate + H2O => Pre existent Polyhydroxyalkanoate granule + 3 Hydroxy 8 phenyloctanoic acid + H+ in the cytosol. Poly 3 hydroxyalkanoate depolymerase  Phenyl C80, encoded by PP_5004.
- 3 Hydroxy 8 phenyloctanoic acid + ATP C10H12N5O13P3 + Coenzyme A => 3 Hydroxyphenyloctanoyl CoA + AMP C10H12N5O7P + Diphosphate in the cytosol. R 3 Hydroxyacid Acyl CoA Synthetase  Phenyl C80, encoded by PP_4549 or PP_4550.
- 3 Hydroxyphenyloctanoyl CoA <=> H2O + Phenyl octa 2 enoyl CoA in the cytosol. 3 hydroxyacyl Coa dehydratase   3R  3 hydroxyphenyloctanoyl CoA, encoded by PP_4552 or PP_4817.
- 3 Hydroxyphenyloctanoyl CoA + H2O => 3 Hydroxy 8 phenyloctanoic acid + Coenzyme A + H+ in the cytosol. R hydroxy phenyl acyl CoA thioesterase  Phenyl C80, encoded by PP_4762.
- C90 Medium chain length phenyl Polyhydroxyalkanoate + H2O => Pre existent Polyhydroxyalkanoate granule + 3 Hydroxy 9 phenylnonanoic acid + H+ in the cytosol. Poly 3 hydroxyalkanoate depolymerase  Phenyl C90, encoded by PP_5004.
- 3 Hydroxy 9 phenylnonanoic acid + ATP C10H12N5O13P3 + Coenzyme A => 3 Hydroxyphenylnonanoyl CoA + AMP C10H12N5O7P + Diphosphate in the cytosol. R 3 Hydroxyacid Acyl CoA Synthetase  Phenyl C90, encoded by PP_4549 or PP_4550.
- 3 Hydroxyphenylnonanoyl CoA <=> H2O + Phenyl nona 2 enoyl CoA in the cytosol. 3 hydroxyacyl Coa dehydratase   3R  3 hydroxyphenylnonanoyl CoA, encoded by PP_4552 or PP_4817.
- 3 Hydroxyphenylnonanoyl CoA + H2O => 3 Hydroxy 9 phenylnonanoic acid + Coenzyme A + H+ in the cytosol. R hydroxy phenyl acyl CoA thioesterase  Phenyl C90, encoded by PP_4762.
- 3 Hydroxyhexadecanoic acid + ATP C10H12N5O13P3 + Coenzyme A => 3 Hydroxyhexadecanoyl CoA + AMP C10H12N5O7P + Diphosphate in the cytosol. R 3 Hydroxyacid Acyl CoA Synthetase  C160, encoded by PP_0763 or PP_4549 or PP_4550.
- 3 Hydroxyhexadecanoyl CoA <=> H2O + Trans-Hexadec-2-enoyl-CoA in the cytosol. 3 hydroxyacyl Coa dehydratase   3R  3 hydroxyhexadecanoyl CoA, encoded by PP_4817.
- 3 Hydroxyhexadecanoyl CoA + H2O => 3 Hydroxyhexadecanoic acid + Coenzyme A + H+ in the cytosol. R hydroxy acyl CoA thioesterase  C160, encoded by PP_4762.

Genes: PP_1408, PP_0763, PP_4549, PP_4550, PP_4762, PP_5004, PP_5003, PP_5005, PP_4552, PP_4817